Andres (Talon-Jost/SynCom): oleate beta-oxidation (thioesterase-dependent, yeast)
Organism: an organism or community that the file does not name
5 reactions and 2 genes.

reaction | equation | compartment | EC | gene rule | PMID
rxn02869_c0: 3-cis-Dodecenoyl-CoA delta3-cis-delta2-trans-isomerase | (3Z)-Dodecenoyl-CoA <=> H+ + (2E)-Dodecenoyl-CoA | cytosol | 5.3.3.8 | gnl_DSMZ_unitig_0_quiver_consensus_2001733_2003865 or gnl_DSMZ_unitig_0_quiver_consensus_2122759_2124903 | -
rxn03254_c0: cis,cis-3,6-Dodecadienoyl-CoA delta3-cis-delta2-trans-isomerase | cis,cis-3,6-Dodecadienoyl-CoA <=> trans,cis-Lauro-2,6-dienoyl-CoA | cytosol | 5.3.3.8 | gnl_DSMZ_unitig_0_quiver_consensus_2001733_2003865 or gnl_DSMZ_unitig_0_quiver_consensus_2122759_2124903 | -
rxn08706_c0: hexadecenoyl-coa cis-trans isomerization | Hexadecenoyl-CoA => H+ + (2E)-Hexadecenoyl-CoA | cytosol | 5.3.3.8 | gnl_DSMZ_unitig_0_quiver_consensus_2001733_2003865 or gnl_DSMZ_unitig_0_quiver_consensus_2122759_2124903 | -
rxn09038_c0: Octadecenoyl-coa cis-trans isomerization | Octadecenoyl-CoA => (2E)-Octadecenoyl-CoA | cytosol | 5.3.3.8 | gnl_DSMZ_unitig_0_quiver_consensus_2001733_2003865 or gnl_DSMZ_unitig_0_quiver_consensus_2122759_2124903 | -
rxn09288_c0: tetradecenoyl-coa cis-trans isomerization | Tetradecenoyl-CoA => H+ + (2E)-Tetradecenoyl-CoA | cytosol | 5.3.3.8 | gnl_DSMZ_unitig_0_quiver_consensus_2001733_2003865 or gnl_DSMZ_unitig_0_quiver_consensus_2122759_2124903 | -

Genes: gnl_DSMZ_unitig_0_quiver_consensus_2001733_2003865, gnl_DSMZ_unitig_0_quiver_consensus_2122759_2124903